Pathway: Glycolysis / Gluconeogenesis - Novosphingobium sp. EMRT-2
KEGG pathway nor00010
Organism: Novosphingobium sp. EMRT-2 (Prokaryotes > Bacteria > Alphaproteobacteria > Novosphingobium)
Projected from a reference pathway through KEGG orthologs, so not all of it need apply to this organism.
Class: Metabolism > Carbohydrate metabolism

Glycolysis is the process of converting glucose into pyruvate and generating small amounts of ATP (energy) and NADH (reducing power). It is a central pathway that produces important precursor metabolites: six-carbon compounds of glucose-6P and fructose-6P and three-carbon compounds of glycerone-P, glyceraldehyde-3P, glycerate-3P, phosphoenolpyruvate, and pyruvate. Acetyl-CoA, another important precursor metabolite, is produced by oxidative decarboxylation of pyruvate. When the enzyme genes of this pathway are examined in completely sequenced genomes, the reaction steps of three-carbon compounds from glycerone-P to pyruvate form a conserved core module, which is found in almost all organisms and which sometimes contains operon structures in bacterial genomes. Gluconeogenesis is a synthesis pathway of glucose from noncarbohydrate precursors. It is essentially a reversal of glycolysis with minor variations of alternative paths.

Gluconeogenesis, oxaloacetate => fructose-6P (module M00003, complete in this genome):
1. Oxaloacetate => Phosphoenolpyruvate. ATP + Oxaloacetate <=> ADP + Phosphoenolpyruvate + CO2 (R00341, EC 4.1.1.49). Catalysed by phosphoenolpyruvate carboxykinase (ATP): FA702_16125.
2. Phosphoenolpyruvate <=> 2-Phospho-D-glycerate. 2-Phospho-D-glycerate <=> Phosphoenolpyruvate + H2O (R00658, EC 4.2.1.11). Catalysed by enolase 1/2/3: FA702_04050, FA702_15565.
3. 2-Phospho-D-glycerate <=> 3-Phospho-D-glycerate (R01518, EC 5.4.2.11). Catalysed by 2,3-bisphosphoglycerate-dependent phosphoglycerate mutase: gpmA (FA702_12205).
4. 3-Phospho-D-glycerate <=> 3-Phospho-D-glyceroyl phosphate. ATP + 3-Phospho-D-glycerate <=> ADP + 3-Phospho-D-glyceroyl phosphate (R01512, EC 2.7.2.3). Catalysed by phosphoglycerate kinase: FA702_01930.
5. 3-Phospho-D-glyceroyl phosphate <=> D-Glyceraldehyde 3-phosphate. D-Glyceraldehyde 3-phosphate + Orthophosphate + NAD+ <=> 3-Phospho-D-glyceroyl phosphate + NADH + H+ (R01061, EC 1.2.1.12). Catalysed by glyceraldehyde 3-phosphate dehydrogenase (phosphorylating): gap (FA702_01925).
6. D-Glyceraldehyde 3-phosphate <=> Glycerone phosphate (R01015, EC 5.3.1.1). Catalysed by triosephosphate isomerase (TIM): FA702_02975.
7. Glycerone phosphate + D-Glyceraldehyde 3-phosphate <=> D-Fructose 1,6-bisphosphate. D-Fructose 1,6-bisphosphate <=> Glycerone phosphate + D-Glyceraldehyde 3-phosphate (R01068, EC 4.1.2.13). Catalysed by fructose-bisphosphate aldolase, class I: FA702_01935.
8. D-Fructose 1,6-bisphosphate => D-Fructose 6-phosphate. D-Fructose 1,6-bisphosphate + H2O <=> D-Fructose 6-phosphate + Orthophosphate (R00762, EC 3.1.3.11). Catalysed by fructose-1,6-bisphosphatase II / sedoheptulose-1,7-bisphosphatase: glpX (FA702_12355).

Pyruvate oxidation, pyruvate => acetyl-CoA (module M00307, complete in this genome):
1. Pyruvate + Thiamin diphosphate => 2-(alpha-Hydroxyethyl)thiamine diphosphate. Pyruvate + Thiamin diphosphate <=> 2-(alpha-Hydroxyethyl)thiamine diphosphate + CO2 (R00014, EC 1.2.4.1). Catalysed by pyruvate dehydrogenase E1 component subunit alpha: pdhA (FA702_02285); pyruvate dehydrogenase E1 component subunit beta: FA702_02280.
2. 2-(alpha-Hydroxyethyl)thiamine diphosphate + Enzyme N6-(lipoyl)lysine <=> [Dihydrolipoyllysine-residue acetyltransferase] S-acetyldihydrolipoyllysine + Thiamin diphosphate (R03270, EC 1.2.4.1). Catalysed by pyruvate dehydrogenase E1 component subunit alpha: pdhA; pyruvate dehydrogenase E1 component subunit beta: FA702_02280.
3. [Dihydrolipoyllysine-residue acetyltransferase] S-acetyldihydrolipoyllysine <=> Acetyl-CoA + Enzyme N6-(dihydrolipoyl)lysine. Acetyl-CoA + Enzyme N6-(dihydrolipoyl)lysine <=> CoA + [Dihydrolipoyllysine-residue acetyltransferase] S-acetyldihydrolipoyllysine (R02569, EC 2.3.1.12). Catalysed by pyruvate dehydrogenase E2 component (dihydrolipoyllysine-residue acetyltransferase): FA702_02045.
  Alternative to steps 1-3: Pyruvate => Acetyl-CoA. Pyruvate + CoA + NAD+ <=> Acetyl-CoA + CO2 + NADH + H+ (R00209, EC 1.2.1.104). Catalysed by pyruvate dehydrogenase E1 component subunit alpha: pdhA; pyruvate dehydrogenase E1 component subunit beta: FA702_02280; dihydrolipoyl dehydrogenase: lpdA (FA702_02060), lpdA (FA702_15185); pyruvate dehydrogenase E2 component (dihydrolipoyllysine-residue acetyltransferase): FA702_02045. Alternatively: 2 Reduced ferredoxin + Acetyl-CoA + CO2 + 2 H+ <=> 2 Oxidized ferredoxin + Pyruvate + CoA (R01196, EC 1.2.7.11). Catalysed by 2-oxoglutarate/2-oxoacid ferredoxin oxidoreductase subunit alpha: FA702_03680; 2-oxoglutarate/2-oxoacid ferredoxin oxidoreductase subunit beta: FA702_03675.
4. Enzyme N6-(dihydrolipoyl)lysine <=> Enzyme N6-(lipoyl)lysine. Enzyme N6-(dihydrolipoyl)lysine + NAD+ <=> Enzyme N6-(lipoyl)lysine + NADH + H+ (R07618, EC 1.8.1.4). Catalysed by dihydrolipoyl dehydrogenase: lpdA.

Glycolysis (Embden-Meyerhof pathway), glucose => pyruvate (module M00001, partly present):
1. alpha-D-Glucose => alpha-D-Glucose 6-phosphate. ATP + alpha-D-Glucose <=> ADP + alpha-D-Glucose 6-phosphate (R01786, EC 2.7.1.2). Catalysed by glucokinase: FA702_02360.
2. alpha-D-Glucose 6-phosphate <=> D-Fructose 6-phosphate (R13199, EC 5.3.1.9). Catalysed by glucose-6-phosphate isomerase: FA702_16820.
3. D-Fructose 6-phosphate => D-Fructose 1,6-bisphosphate. Reaction R00756 or R05805. No gene is listed for this step.
4. D-Fructose 1,6-bisphosphate <=> Glycerone phosphate + D-Glyceraldehyde 3-phosphate. Reaction R01068 (FA702_01935), as in step 7 of module M00003.
5. Glycerone phosphate <=> D-Glyceraldehyde 3-phosphate. Reaction R01015 (FA702_02975), as in step 6 of module M00003.
6. D-Glyceraldehyde 3-phosphate <=> 3-Phospho-D-glyceroyl phosphate. Reaction R01061 (gap), as in step 5 of module M00003.
7. 3-Phospho-D-glyceroyl phosphate <=> 3-Phospho-D-glycerate. Reaction R01512 (FA702_01930), as in step 4 of module M00003.
8. 3-Phospho-D-glycerate <=> 2-Phospho-D-glycerate. Reaction R01518 (gpmA), as in step 3 of module M00003.
9. 2-Phospho-D-glycerate <=> Phosphoenolpyruvate. Reaction R00658 (FA702_04050, FA702_15565), as in step 2 of module M00003.
10. Phosphoenolpyruvate => Pyruvate. ATP + Pyruvate <=> ADP + Phosphoenolpyruvate (R00200, EC 2.7.1.40). Catalysed by pyruvate kinase: pyk (FA702_08725).

Further reactions:
  alpha-D-Glucose <=> beta-D-Glucose (R01602, EC 5.1.3.3). Catalysed by aldose 1-epimerase: FA702_20165.
  beta-D-Glucose => beta-D-Glucose 6-phosphate. ATP + beta-D-Glucose <=> ADP + beta-D-Glucose 6-phosphate (R01600, EC 2.7.1.2). Catalysed by glucokinase: FA702_02360.
  alpha-D-Glucose 6-phosphate <=> beta-D-Glucose 6-phosphate (R02739, EC 5.3.1.9). Catalysed by glucose-6-phosphate isomerase: FA702_16820.
  alpha-D-Glucose 6-phosphate <=> beta-D-Fructose 6-phosphate (R02740, EC 5.3.1.9). Catalysed by glucose-6-phosphate isomerase: FA702_16820.
  Pyruvate <=> Phosphoenolpyruvate. ATP + Pyruvate + Orthophosphate <=> AMP + Phosphoenolpyruvate + Diphosphate (R00206, EC 2.7.9.1). Catalysed by pyruvate, orthophosphate dikinase: FA702_17400.
  Acetyl-CoA => Acetate. ATP + Acetate + CoA <=> ADP + Acetyl-CoA + Orthophosphate (R00229, EC 6.2.1.13). Catalysed by acetate---CoA ligase (ADP-forming): FA702_13955.
  Acetate => Acetyl-CoA. ATP + Acetate + CoA <=> AMP + Diphosphate + Acetyl-CoA (R00235, EC 6.2.1.1). Catalysed by acetyl-CoA synthetase: acs (FA702_06950).
  Acetaldehyde <=> Acetate. Acetaldehyde + NAD+ + H2O <=> Acetate + NADH + H+ (R00710, EC 1.2.1.3). Catalysed by aldehyde dehydrogenase (NAD+): FA702_14960, FA702_19090, FA702_15745.
  Acetaldehyde <=> Acetate. Acetaldehyde + NADP+ + H2O <=> Acetate + NADPH + H+ (R00711, EC 1.2.1.-). Catalysed by aldehyde dehydrogenase: FA702_20700, FA702_21635, FA702_22590.
  Ethanol <=> Acetaldehyde. Ethanol + NAD+ <=> Acetaldehyde + NADH + H+ (R00754, EC 1.1.1.1). Catalysed by S-(hydroxymethyl)glutathione dehydrogenase / alcohol dehydrogenase: FA702_12055, FA702_09085; alcohol dehydrogenase, propanol-preferring: adhP (FA702_20705), adhP (FA702_21630), adhP (FA702_22585).
  D-Glucose 1-phosphate <=> alpha-D-Glucose 6-phosphate (R00959, EC 5.4.2.2). Catalysed by phosphoglucomutase: FA702_13635.

Compounds on the reference map, across all species:
Pyruvate; Acetyl-CoA; D-Glucose; Acetate; Oxaloacetate; Thiamin diphosphate; Phosphoenolpyruvate; Acetaldehyde; D-Fructose 6-phosphate; D-Glucose 1-phosphate; Glycerone phosphate; D-Glyceraldehyde 3-phosphate; (S)-Lactate; 3-Phospho-D-glycerate; beta-D-Glucose; 3-Phospho-D-glyceroyl phosphate; alpha-D-Glucose; D-Fructose 1,6-bisphosphate; Ethanol; 2-Phospho-D-glycerate; alpha-D-Glucose 6-phosphate; 2,3-Bisphospho-D-glycerate; beta-D-Glucose 6-phosphate; Salicin; 2-(alpha-Hydroxyethyl)thiamine diphosphate; Arbutin; Arbutin 6-phosphate; Salicin 6-phosphate; Enzyme N6-(lipoyl)lysine; Enzyme N6-(dihydrolipoyl)lysine; [Dihydrolipoyllysine-residue acetyltransferase] S-acetyldihydrolipoyllysine

Modules complete in this genome:
  Glycolysis, core module involving three-carbon compounds (M00002)
  Gluconeogenesis, oxaloacetate => fructose-6P (M00003)
  Pyruvate oxidation, pyruvate => acetyl-CoA (M00307)

Related pathways:
  Citrate cycle (TCA cycle); Pentose phosphate pathway; Starch and sucrose metabolism; Pyruvate metabolism; Propanoate metabolism; Carbon fixation by Calvin cycle
